# Microbial metabolism in diverse environments - Ilumatobacter coccineus (part 1 of 2)
KEGG pathway aym01120
Organism: Ilumatobacter coccineus (Prokaryotes > Bacteria > Actinomycetota > Ilumatobacter)
The steps and any description are KEGG's general ones. This genome's genes are matched to them by orthology.
Only part of this genome's gene assignments is listed here.
Class: Pathway map

Pentose phosphate pathway, non-oxidative phase, fructose-6P => ribose-5P (module M00007, complete in this genome):
(1) D-Fructose 6-phosphate + D-Glyceraldehyde 3-phosphate <=> D-Erythrose 4-phosphate + D-Xylulose 5-phosphate. Reaction R01067.
(2) D-Erythrose 4-phosphate + D-Fructose 6-phosphate <=> Sedoheptulose 7-phosphate + D-Glyceraldehyde 3-phosphate. Sedoheptulose 7-phosphate + D-Glyceraldehyde 3-phosphate <=> D-Erythrose 4-phosphate + D-Fructose 6-phosphate (R08575, EC 2.2.1.2). Catalysed by transaldolase: tal (YM304_26290).
(3) Sedoheptulose 7-phosphate + D-Glyceraldehyde 3-phosphate <=> D-Ribose 5-phosphate + D-Xylulose 5-phosphate. Reaction R01641.
(4) D-Xylulose 5-phosphate <=> D-Ribulose 5-phosphate. D-Ribulose 5-phosphate <=> D-Xylulose 5-phosphate (R01529, EC 5.1.3.1). Catalysed by ribulose-phosphate 3-epimerase: rpe (YM304_23000).
(5) D-Ribulose 5-phosphate <=> D-Ribose 5-phosphate. D-Ribose 5-phosphate <=> D-Ribulose 5-phosphate (R01056, EC 5.3.1.6). Catalysed by ribose 5-phosphate isomerase B: rpiB (YM304_10540).

Assimilatory sulfate reduction, sulfate => H2S (module M00176, complete in this genome):
(1) Sulfate <=> Adenylyl sulfate. ATP + Sulfate <=> Diphosphate + Adenylyl sulfate (R00529, EC 2.7.7.4). Catalysed by bifunctional enzyme CysN/CysC: cysNC (YM304_32870); sulfate adenylyltransferase subunit 2: cysD (YM304_32880).
(2) Adenylyl sulfate <=> 3'-Phosphoadenylyl sulfate. ATP + Adenylyl sulfate <=> ADP + 3'-Phosphoadenylyl sulfate (R00509, EC 2.7.1.25). Catalysed by bifunctional enzyme CysN/CysC: cysNC.
(3) 3'-Phosphoadenylyl sulfate <=> Sulfite. Thioredoxin + 3'-Phosphoadenylyl sulfate <=> Thioredoxin disulfide + Sulfite + Adenosine 3',5'-bisphosphate (R02021, EC 1.8.4.8). Catalysed by phosphoadenosine phosphosulfate reductase: cysH (YM304_35070).
(4) Sulfite <=> Hydrogen sulfide. Reaction R00858 or R00859.

CAM (Crassulacean acid metabolism), dark (module M00168, complete in this genome):
(1) Phosphoenolpyruvate + CO2 <=> Oxaloacetate. Orthophosphate + Oxaloacetate <=> H2O + Phosphoenolpyruvate + CO2 (R00345, EC 4.1.1.31). Catalysed by phosphoenolpyruvate carboxylase: ppc (YM304_18890).
(2) Oxaloacetate <=> (S)-Malate. (S)-Malate + NAD+ <=> Oxaloacetate + NADH + H+ (R00342, EC 1.1.1.37). Catalysed by malate dehydrogenase: mdh (YM304_07280).

Pentose phosphate pathway (Pentose phosphate cycle) (module M00004, partly present):
(1) beta-D-Glucose 6-phosphate <=> D-Glucono-1,5-lactone 6-phosphate. beta-D-Glucose 6-phosphate + NADP+ <=> D-Glucono-1,5-lactone 6-phosphate + NADPH + H+ (R02736, EC 1.1.1.363, 1.1.1.49). Catalysed by glucose-6-phosphate 1-dehydrogenase: zwf (YM304_11690). Alternatively: beta-D-Glucose 6-phosphate + NAD+ <=> D-Glucono-1,5-lactone 6-phosphate + NADH + H+ (R10907, EC 1.1.1.363). Catalysed by glucose-6-phosphate 1-dehydrogenase: zwf.
(2) D-Glucono-1,5-lactone 6-phosphate <=> 6-Phospho-D-gluconate. Reaction R02035.
(3) 6-Phospho-D-gluconate <=> D-Ribulose 5-phosphate. 6-Phospho-D-gluconate + NADP+ <=> D-Ribulose 5-phosphate + CO2 + NADPH + H+ (R01528, EC 1.1.1.44). Catalysed by 6-phosphogluconate dehydrogenase: gnd (YM304_11700). Alternatively: 6-Phospho-D-gluconate + NAD+ <=> D-Ribulose 5-phosphate + CO2 + NADH + H+ (R10221, EC 1.1.1.343). Catalysed by 6-phosphogluconate dehydrogenase: gnd.
(4) D-Ribulose 5-phosphate <=> D-Xylulose 5-phosphate. Reaction R01529 (rpe), as in step 4 of module M00007.
(5) From the product of step 3: D-Ribulose 5-phosphate <=> D-Ribose 5-phosphate. Reaction R01056 (rpiB), as in step 5 of module M00007.
(6) D-Ribose 5-phosphate + D-Xylulose 5-phosphate <=> Sedoheptulose 7-phosphate + D-Glyceraldehyde 3-phosphate. Reaction R01641.
(7) Sedoheptulose 7-phosphate + D-Glyceraldehyde 3-phosphate <=> D-Erythrose 4-phosphate + D-Fructose 6-phosphate. Reaction R08575 (tal), as in step 2 of module M00007.
(8) D-Erythrose 4-phosphate + D-Xylulose 5-phosphate <=> D-Fructose 6-phosphate + D-Glyceraldehyde 3-phosphate. Reaction R01067.
(9) D-Fructose 6-phosphate <=> alpha-D-Glucose 6-phosphate. alpha-D-Glucose 6-phosphate <=> D-Fructose 6-phosphate (R13199, EC 5.3.1.9). Catalysed by glucose-6-phosphate isomerase: pgl_pgi (YM304_30670).
(10) alpha-D-Glucose 6-phosphate <=> beta-D-Glucose 6-phosphate (R02739, EC 5.3.1.9). Catalysed by glucose-6-phosphate isomerase: pgl_pgi.

Reductive citrate cycle (Arnon-Buchanan cycle) (module M00173, partly present):
(1) Acetyl-CoA <=> Pyruvate. Reaction R01196 or R10866.
(2) Pyruvate <=> Phosphoenolpyruvate. ATP + Pyruvate + Orthophosphate <=> AMP + Phosphoenolpyruvate + Diphosphate (R00206, EC 2.7.9.1). Catalysed by pyruvate, orthophosphate dikinase: ppdK (YM304_22750).
(3) Phosphoenolpyruvate <=> Oxaloacetate. Reaction R00345 (ppc), as in step 1 of module M00168.
(4) Oxaloacetate <=> (S)-Malate. Reaction R00342 (mdh), as in step 2 of module M00168.
(5) (S)-Malate <=> Fumarate. (S)-Malate <=> Fumarate + H2O (R01082, EC 4.2.1.2). Catalysed by fumarate hydratase, class II: fumC (YM304_06050).
(6) Fumarate <=> Succinate. Quinone + Succinate <=> Hydroquinone + Fumarate (R02164, EC 1.3.5.1). Catalysed by succinate dehydrogenase flavoprotein subunit: sdhA (YM304_07480); succinate dehydrogenase iron-sulfur subunit: sdhB (YM304_07490); succinate dehydrogenase cytochrome b subunit: sdhC (YM304_07470).
(7) Succinate <=> Succinyl-CoA. ATP + Succinate + CoA <=> ADP + Orthophosphate + Succinyl-CoA (R00405, EC 6.2.1.5). Catalysed by succinyl-CoA synthetase alpha subunit: sucD (YM304_36090); succinyl-CoA synthetase beta subunit: sucC (YM304_36100).
(8) Succinyl-CoA <=> 2-Oxoglutarate. Reaction R01197.
(9) 2-Oxoglutarate <=> Isocitrate. Isocitrate + NADP+ <=> 2-Oxoglutarate + CO2 + NADPH + H+ (R00267, EC 1.1.1.42). Catalysed by isocitrate dehydrogenase: icd (YM304_21210).
(10) Isocitrate <=> cis-Aconitate. Isocitrate <=> cis-Aconitate + H2O (R01900, EC 4.2.1.3). Catalysed by aconitate hydratase A / 2-methylisocitrate dehydratase: acnA (YM304_24390).
(11) cis-Aconitate <=> Citrate. Citrate <=> cis-Aconitate + H2O (R01325, EC 4.2.1.3). Catalysed by aconitate hydratase A / 2-methylisocitrate dehydratase: acnA.
(12) Citrate <=> (3S)-Citryl-CoA. Reaction R01322.
(13) (3S)-Citryl-CoA <=> Oxaloacetate + Acetyl-CoA. Reaction R00354.

Reductive pentose phosphate cycle (Calvin cycle) (module M00165, partly present):
(1) CO2 + D-Ribulose 1,5-bisphosphate <=> 3-Phospho-D-glycerate. Reaction R00024.
(2) 3-Phospho-D-glycerate <=> 3-Phospho-D-glyceroyl phosphate. ATP + 3-Phospho-D-glycerate <=> ADP + 3-Phospho-D-glyceroyl phosphate (R01512, EC 2.7.2.3). Catalysed by phosphoglycerate kinase: pgk (YM304_21680).
(3) 3-Phospho-D-glyceroyl phosphate <=> D-Glyceraldehyde 3-phosphate. D-Glyceraldehyde 3-phosphate + Orthophosphate + NAD+ <=> 3-Phospho-D-glyceroyl phosphate + NADH + H+ (R01061, EC 1.2.1.12). Catalysed by glyceraldehyde 3-phosphate dehydrogenase (phosphorylating): gap (YM304_21670).
(4) D-Glyceraldehyde 3-phosphate <=> Glycerone phosphate (R01015, EC 5.3.1.1). Catalysed by triosephosphate isomerase (TIM): tpiA (YM304_21690).
(5) D-Glyceraldehyde 3-phosphate + Glycerone phosphate <=> D-Fructose 1,6-bisphosphate. D-Fructose 1,6-bisphosphate <=> Glycerone phosphate + D-Glyceraldehyde 3-phosphate (R01068, EC 4.1.2.13). Catalysed by fructose-bisphosphate aldolase, class II: fba (YM304_24160); fructose-bisphosphate aldolase, class I: YM304_40140.
(6) D-Fructose 1,6-bisphosphate <=> D-Fructose 6-phosphate. D-Fructose 1,6-bisphosphate + H2O <=> D-Fructose 6-phosphate + Orthophosphate (R00762, EC 3.1.3.11). Catalysed by fructose-1,6-bisphosphatase II: glpX (YM304_10700).
(7) D-Fructose 6-phosphate + D-Glyceraldehyde 3-phosphate <=> D-Erythrose 4-phosphate + D-Xylulose 5-phosphate. Reaction R01067.
(8) D-Erythrose 4-phosphate + Glycerone phosphate <=> Sedoheptulose 1,7-bisphosphate. Sedoheptulose 1,7-bisphosphate <=> Glycerone phosphate + D-Erythrose 4-phosphate (R01829, EC 4.1.2.13). Catalysed by fructose-bisphosphate aldolase, class II: fba; fructose-bisphosphate aldolase, class I: YM304_40140.
(9) From the product of step 7: D-Erythrose 4-phosphate + D-Fructose 6-phosphate <=> Sedoheptulose 7-phosphate + D-Glyceraldehyde 3-phosphate. Reaction R08575 (tal), as in step 2 of module M00007.
(10) From the product of step 8: Sedoheptulose 1,7-bisphosphate <=> Sedoheptulose 7-phosphate. Reaction R01845.
(11) Sedoheptulose 7-phosphate + D-Glyceraldehyde 3-phosphate <=> D-Ribose 5-phosphate + D-Xylulose 5-phosphate. Reaction R01641.
(12) D-Ribose 5-phosphate <=> D-Ribulose 5-phosphate. Reaction R01056 (rpiB), as in step 5 of module M00007.
(13) From the product of step 11: D-Xylulose 5-phosphate <=> D-Ribulose 5-phosphate. Reaction R01529 (rpe), as in step 4 of module M00007.
(14) D-Ribulose 5-phosphate <=> D-Ribulose 1,5-bisphosphate. Reaction R01523.

F420 biosynthesis, archaea (module M00378, partly present):
(1) 5-Amino-6-(1-D-ribitylamino)uracil <=> 5-Amino-5-(4-hydroxybenzyl)-6-(D-ribitylimino)-5,6-dihydrouracil. 5-Amino-6-(1-D-ribitylamino)uracil + L-Tyrosine + S-Adenosyl-L-methionine <=> 5-Amino-5-(4-hydroxybenzyl)-6-(D-ribitylimino)-5,6-dihydrouracil + Iminoglycine + L-Methionine + 5'-Deoxyadenosine (R12161, EC 2.5.1.147). Catalysed by FO synthase: fbiC (YM304_13120).
(2) 5-Amino-5-(4-hydroxybenzyl)-6-(D-ribitylimino)-5,6-dihydrouracil <=> 7,8-Didemethyl-8-hydroxy-5-deazariboflavin. 5-Amino-5-(4-hydroxybenzyl)-6-(D-ribitylimino)-5,6-dihydrouracil + S-Adenosyl-L-methionine <=> 7,8-Didemethyl-8-hydroxy-5-deazariboflavin + Ammonia + L-Methionine + 5'-Deoxyadenosine (R12162, EC 4.3.1.32). Catalysed by FO synthase: fbiC.
(3) New starting compound: (2S)-2-Phospholactate <=> (2S)-Lactyl-2-diphospho-5'-guanosine. Reaction R09397.
(4) (2S)-Lactyl-2-diphospho-5'-guanosine + 7,8-Didemethyl-8-hydroxy-5-deazariboflavin <=> Coenzyme F420-0. 7,8-Didemethyl-8-hydroxy-5-deazariboflavin + (2S)-Lactyl-2-diphospho-5'-guanosine <=> Coenzyme F420-0 + GMP (R09398, EC 2.7.8.28). Catalysed by LPPG:FO 2-phospho-L-lactate transferase: fbiA (YM304_28610).
(5) Coenzyme F420-0 <=> Coenzyme F420-1. Coenzyme F420-0 + GTP + L-Glutamate <=> Coenzyme F420-1 + GDP + Orthophosphate (R09399, EC 6.3.2.31). Catalysed by coenzyme F420-0:L-glutamate ligase / coenzyme F420-1:gamma-L-glutamate ligase: fbiB (YM304_28210).
(6) Coenzyme F420-1 <=> Coenzyme F420. Coenzyme F420-1 + GTP + L-Glutamate <=> Coenzyme F420 + GDP + Orthophosphate (R09400, EC 6.3.2.34). Catalysed by coenzyme F420-0:L-glutamate ligase / coenzyme F420-1:gamma-L-glutamate ligase: fbiB.

Further reactions:
Acetyl-CoA <=> Malonyl-CoA. ATP + Acetyl-CoA + HCO3- <=> ADP + Orthophosphate + Malonyl-CoA (R00742, EC 6.4.1.2). Catalysed by acetyl-CoA/propionyl-CoA/long-chain acyl-CoA carboxylase, biotin carboxylase, biotin carboxyl carrier protein: accA (YM304_28760).
Propanoyl-CoA <=> (S)-Methylmalonyl-CoA. ATP + Propanoyl-CoA + HCO3- <=> ADP + Orthophosphate + (S)-Methylmalonyl-CoA (R01859, EC 6.4.1.3). Catalysed by propionyl-CoA carboxylase alpha subunit: accA (YM304_22370); acetyl-CoA/propionyl-CoA/long-chain acyl-CoA carboxylase, biotin carboxylase, biotin carboxyl carrier protein: accA.
(R)-Methylmalonyl-CoA <=> Succinyl-CoA (R00833, EC 5.4.99.2). Catalysed by methylmalonyl-CoA mutase, N-terminal domain: icmA (YM304_16690), icmA (YM304_28970); methylmalonyl-CoA mutase, C-terminal domain: icmB (YM304_30600), icmB (YM304_36110).
(S)-3-Hydroxybutanoyl-CoA <=> Acetoacetyl-CoA. (S)-3-Hydroxybutanoyl-CoA + NAD+ <=> Acetoacetyl-CoA + NADH + H+ (R01975, EC 1.1.1.35). Catalysed by 3-hydroxyacyl-CoA dehydrogenase: YM304_38840.
Acetoacetyl-CoA <=> Acetyl-CoA. 2 Acetyl-CoA <=> CoA + Acetoacetyl-CoA (R00238, EC 2.3.1.9). Catalysed by acetyl-CoA C-acetyltransferase: YM304_01800, YM304_10530, YM304_12210, YM304_13480, YM304_15410, YM304_32270, YM304_37130.
(2R)-Ethylmalonyl-CoA <=> (2S)-Methylsuccinyl-CoA (R09292, EC 5.4.99.63). Catalysed by ethylmalonyl-CoA mutase: meaA (YM304_38140).
Isocitrate <=> Oxalosuccinate. Isocitrate + NADP+ <=> Oxalosuccinate + NADPH + H+ (R01899, EC 1.1.1.42). Catalysed by isocitrate dehydrogenase: icd.
Oxalosuccinate <=> 2-Oxoglutarate. Oxalosuccinate <=> 2-Oxoglutarate + CO2 (R00268, EC 1.1.1.42). Catalysed by isocitrate dehydrogenase: icd.
2-Oxoglutarate <=> L-Glutamate. L-Glutamate + NADP+ + H2O <=> 2-Oxoglutarate + Ammonia + NADPH + H+ (R00248, EC 1.4.1.13, 1.4.1.4). Catalysed by glutamate dehydrogenase (NADP+): YM304_31980; glutamate synthase (NADPH) large chain: gltB (YM304_24460); glutamate synthase (NADPH) small chain: gltD (YM304_24470).
5-Oxopentanoate <=> Glutarate. 5-Oxopentanoate + NAD+ + H2O <=> Glutarate + NADH + H+ (R02401, EC 1.2.1.20). Catalysed by succinate-semialdehyde dehydrogenase / glutarate-semialdehyde dehydrogenase: gabD (YM304_25600), gabD (YM304_35970).
Glycine <=> L-Serine. 5,10-Methylenetetrahydrofolate + Glycine + H2O <=> Tetrahydrofolate + L-Serine (R00945, EC 2.1.2.1). Catalysed by glycine hydroxymethyltransferase: glyA (YM304_10550).
2-Phospho-D-glycerate <=> Phosphoenolpyruvate. 2-Phospho-D-glycerate <=> Phosphoenolpyruvate + H2O (R00658, EC 4.2.1.11). Catalysed by enolase 1/2/3: eno (YM304_33170).
4-Methylbenzyl alcohol <=> p-Tolualdehyde. 4-Methylbenzyl alcohol + NAD+ <=> p-Tolualdehyde + NADH + H+ (R05282, EC 1.1.1.90). Catalysed by aryl-alcohol dehydrogenase: YM304_31500.
2-Methylbenzyl alcohol <=> 2-Methylbenzaldehyde. 2-Methylbenzyl alcohol + NAD+ <=> 2-Methylbenzaldehyde + NADH + H+ (R05348, EC 1.1.1.90). Catalysed by aryl-alcohol dehydrogenase: YM304_31500.
3-Methylbenzyl alcohol <=> 3-Methylbenzaldehyde. 3-Methylbenzyl alcohol + NAD+ <=> 3-Methylbenzaldehyde + NADH + H+ (R05347, EC 1.1.1.90). Catalysed by aryl-alcohol dehydrogenase: YM304_31500.
Phenylacetyl-CoA <=> 2-(1,2-Epoxy-1,2-dihydrophenyl)acetyl-CoA. Phenylacetyl-CoA + Oxygen + NADPH + H+ <=> 2-(1,2-Epoxy-1,2-dihydrophenyl)acetyl-CoA + H2O + NADP+ (R09838, EC 1.14.13.149). Catalysed by ring-1,2-phenylacetyl-CoA epoxidase subunit PaaA: paaG (YM304_03130); ring-1,2-phenylacetyl-CoA epoxidase subunit PaaB: paaH (YM304_03150); ring-1,2-phenylacetyl-CoA epoxidase subunit PaaC: paaI (YM304_03160); ring-1,2-phenylacetyl-CoA epoxidase subunit PaaD: paaJ (YM304_03140).
Formate + Tetrahydrofolate <=> 10-Formyltetrahydrofolate. Tetrahydrofolate + Formate + ATP <=> ADP + Orthophosphate + 10-Formyltetrahydrofolate (R00943, EC 6.3.4.3). Catalysed by formate--tetrahydrofolate ligase: fhs (YM304_36620).
10-Formyltetrahydrofolate <=> 5,10-Methenyltetrahydrofolate. 5,10-Methenyltetrahydrofolate + H2O <=> 10-Formyltetrahydrofolate + H+ (R01655, EC 3.5.4.9). Catalysed by methylenetetrahydrofolate dehydrogenase (NADP+) / methenyltetrahydrofolate cyclohydrolase: folD (YM304_33540).
5,10-Methenyltetrahydrofolate <=> 5,10-Methylenetetrahydrofolate. 5,10-Methylenetetrahydrofolate + NADP+ <=> 5,10-Methenyltetrahydrofolate + NADPH (R01220, EC 1.5.1.5). Catalysed by methylenetetrahydrofolate dehydrogenase (NADP+) / methenyltetrahydrofolate cyclohydrolase: folD.
5,10-Methylenetetrahydrofolate <=> 5-Methyltetrahydrofolate. 5-Methyltetrahydrofolate + NAD+ <=> 5,10-Methylenetetrahydrofolate + NADH + H+ (R07168, EC 1.5.1.54). Catalysed by methylenetetrahydrofolate reductase (NADH): metF (YM304_07250).
(2R)-3-Sulfolactate <=> 3-Sulfopyruvate. (2R)-3-Sulfolactate + NAD+ <=> 3-Sulfopyruvate + NADH + H+ (R07136, EC 1.1.1.37). Catalysed by malate dehydrogenase: mdh.
L-Aspartate <=> 4-Phospho-L-aspartate. ATP + L-Aspartate <=> ADP + 4-Phospho-L-aspartate (R00480, EC 2.7.2.4). Catalysed by aspartate kinase: ask (YM304_03200).
4-Phospho-L-aspartate <=> L-Aspartate 4-semialdehyde. L-Aspartate 4-semialdehyde + Orthophosphate + NADP+ <=> 4-Phospho-L-aspartate + NADPH + H+ (R02291, EC 1.2.1.11). Catalysed by aspartate-semialdehyde dehydrogenase: asd (YM304_41150).
L-Ribulose 5-phosphate <=> D-Xylulose 5-phosphate (R05850, EC 5.1.3.4). Catalysed by L-ribulose-5-phosphate 4-epimerase: araD (YM304_40170).
3-Oxopropanoate <=> Acetyl-CoA. 3-Oxopropanoate + CoA + NAD+ <=> Acetyl-CoA + CO2 + NADH + H+ (R00705, EC 1.2.1.18, 1.2.1.27). Catalysed by malonate-semialdehyde dehydrogenase (acetylating) / methylmalonate-semialdehyde dehydrogenase: mmsA (YM304_14040).
3-Oxopropanoate <=> Acetyl-CoA. 3-Oxopropanoate + CoA + NADP+ <=> Acetyl-CoA + CO2 + NADPH + H+ (R00706, EC 1.2.1.18). Catalysed by malonate-semialdehyde dehydrogenase (acetylating) / methylmalonate-semialdehyde dehydrogenase: mmsA.
D-Fructose 6-phosphate <=> D-Fructose 1,6-bisphosphate. ATP + D-Fructose 6-phosphate <=> ADP + D-Fructose 1,6-bisphosphate (R00756, EC 2.7.1.11). Catalysed by 6-phosphofructokinase 2: pfkB (YM304_32100); ATP-dependent phosphofructokinase / diphosphate-dependent phosphofructokinase: YM304_19230.
2-Oxo-2,3-dihydrofuran-5-acetate <=> 3-Oxoadipate. 2-Oxo-2,3-dihydrofuran-5-acetate + H2O <=> 3-Oxoadipate (R02991, EC 3.1.1.24). Catalysed by 3-oxoadipate enol-lactonase: YM304_01660.
3-(Methylthio)propanoyl-CoA <=> 3-(Methylthio)acryloyl-CoA. 3-(Methylthio)propanoyl-CoA + Acceptor <=> 3-(Methylthio)acryloyl-CoA + Reduced acceptor (R11130, EC 1.3.99.41). Catalysed by 3-(methylsulfanyl)propanoyl-CoA dehydrogenase: YM304_13060.
Benzyl alcohol <=> Benzaldehyde. Benzyl alcohol + NAD+ <=> Benzaldehyde + NADH + H+ (R01763, EC 1.1.1.90). Catalysed by aryl-alcohol dehydrogenase: YM304_31500.
(Z)-But-2-ene-1,2,3-tricarboxylate <=> (2S,3R)-3-Hydroxybutane-1,2,3-tricarboxylate. (2S,3R)-3-Hydroxybutane-1,2,3-tricarboxylate <=> (Z)-But-2-ene-1,2,3-tricarboxylate + H2O (R04425, EC 4.2.1.99). Catalysed by aconitate hydratase A / 2-methylisocitrate dehydratase: acnA.
Glycolate <=> Glyoxylate. Glycolate + Oxygen <=> Glyoxylate + Hydrogen peroxide (R00475, EC 1.1.3.15). Catalysed by glycolate dehydrogenase FAD-linked subunit: YM304_26380; glycolate dehydrogenase FAD-binding subunit: YM304_26370; glycolate dehydrogenase iron-sulfur subunit: YM304_26330.
Glycolate <=> Glyoxylate. Glycolate + Acceptor <=> Glyoxylate + Reduced acceptor (R00476, EC 1.1.99.14). Catalysed by glycolate dehydrogenase FAD-linked subunit: YM304_26380; glycolate dehydrogenase FAD-binding subunit: YM304_26370; glycolate dehydrogenase iron-sulfur subunit: YM304_26330.
Pyruvate <=> Phosphoenolpyruvate. ATP + Pyruvate <=> ADP + Phosphoenolpyruvate (R00200, EC 2.7.1.40). Catalysed by pyruvate kinase: pyk (YM304_20190), pyk (YM304_30560).
